GCF_001718695.1 (allons42/eBiota): Glycine, serine, alanine, and threonine metabolism
Organism: an organism or community that the file does not name
4 reactions and 5 genes.
The model file names no subsystems; reactions are grouped by the subsystem or pathway that their identifiers have in BiGG, VMH, KEGG or MetaCyc, so a group may be only a fragment of its pathway.

- L-2-Amino-3-oxobutanoate + CoA => Acetyl-CoA + Glycine in the cytosol. Glycine C acetyltransferase  irreversible (EC 2.3.1.37), encoded by WP_029226079.1.
- L-Homoserine + NAD+ <=> L-Aspartate 4-semialdehyde + H+ + NADH in the cytosol. HSDx (EC 1.1.1.3), encoded by WP_060234940.1.
- L-Allo-threonine => Acetaldehyde + Glycine in the cytosol. L-allo-Threonine Aldolase (EC 4.1.2.5), encoded by WP_060237066.1 or WP_069239895.1.
- L-Threonine => Acetaldehyde + Glycine in the cytosol. Threonine aldolase (EC 4.1.2.5), encoded by WP_010089913.1 or WP_060237066.1 or WP_069239895.1.